A KEGG organism pathway
Organism: Escherichia coli LF82 (Prokaryotes > Bacteria > Enterobacteria > Escherichia)
Projected from a reference pathway through KEGG orthologs, so not all of it need apply to this organism.

Reaction sequence 1
1. D-Fructose 6-phosphate <=> D-Mannose 6-phosphate. D-Mannose 6-phosphate <=> D-Fructose 6-phosphate (R00772, EC 5.3.1.8). Catalysed by mannose-6-phosphate isomerase: manA (LF82_1270).
2. D-Mannose 6-phosphate <=> D-Mannose 1-phosphate (R01818, EC 5.4.2.8). Catalysed by phosphomannomutase: cpsG (LF82_0346).
3. D-Mannose 1-phosphate => GDP-mannose. GTP + D-Mannose 1-phosphate <=> Diphosphate + GDP-mannose (R00885, EC 2.7.7.13). Catalysed by mannose-1-phosphate guanylyltransferase: cpsB (LF82_0345).

Reaction sequence 2
1. GDP-mannose => GDP-4-dehydro-6-deoxy-D-mannose. GDP-mannose <=> GDP-4-dehydro-6-deoxy-D-mannose + H2O (R00888, EC 4.2.1.47). Catalysed by GDPmannose 4,6-dehydratase: gmd (LF82_0900).
2. GDP-4-dehydro-6-deoxy-D-mannose => GDP-L-fucose. GDP-L-fucose + NADP+ <=> GDP-4-dehydro-6-deoxy-D-mannose + NADPH + H+ (R05692, EC 1.1.1.271). Catalysed by GDP-L-fucose synthase: fcl (LF82_0626).

Further reactions
  D-Fructose => D-Fructose 6-phosphate. ATP + D-Fructose <=> ADP + D-Fructose 6-phosphate (R00760, EC 2.7.1.4). Catalysed by fructokinase: LF82_565, mak (LF82_1256).
  D-Fructose 6-phosphate => D-Fructose 1,6-bisphosphate. ATP + D-Fructose 6-phosphate <=> ADP + D-Fructose 1,6-bisphosphate (R00756, EC 2.7.1.11). Catalysed by 6-phosphofructokinase 1: pfkA (LF82_1619); 6-phosphofructokinase 2: pfkB (LF82_1620).
  D-Fructose 1,6-bisphosphate => D-Fructose 6-phosphate. D-Fructose 1,6-bisphosphate + H2O <=> D-Fructose 6-phosphate + Orthophosphate (R00762, EC 3.1.3.11). Catalysed by fructose-1,6-bisphosphatase II: glpX (LF82_0874); fructose-1,6-bisphosphatase I: fbp (LF82_0625).
  D-Fructose 1,6-bisphosphate <=> D-Glyceraldehyde 3-phosphate. D-Fructose 1,6-bisphosphate <=> Glycerone phosphate + D-Glyceraldehyde 3-phosphate (R01068, EC 4.1.2.13). Catalysed by fructose-bisphosphate aldolase, class II: LF82_566, LF82_567, fbaA (LF82_0623); fructose-bisphosphate aldolase, class I: fbaB (LF82_0624).
  D-Glyceraldehyde 3-phosphate <=> Glycerone phosphate (R01015, EC 5.3.1.1). Catalysed by triosephosphate isomerase (TIM): tpiA (LF82_2292).
  D-Fructose 1-phosphate <=> Glycerone phosphate + D-Glyceraldehyde (R02568, EC 4.1.2.13). Catalysed by fructose-bisphosphate aldolase, class II: LF82_566, LF82_567, fbaA; fructose-bisphosphate aldolase, class I: fbaB.
  D-Fructose 1-phosphate => D-Fructose 1,6-bisphosphate. ATP + D-Fructose 1-phosphate <=> ADP + D-Fructose 1,6-bisphosphate (R13203, EC 2.7.1.56). Catalysed by 1-phosphofructokinase: fruK (LF82_0744).
  D-Fructose => D-Fructose 1-phosphate. Protein N(pi)-phospho-L-histidine + D-Fructose <=> Protein histidine + D-Fructose 1-phosphate (R03232, EC 2.7.1.202). Catalysed by fructose PTS system EIIA component: LF82_570; fructose PTS system EIIB component: LF82_569; fructose PTS system EIIBC or EIIC component: fruA (LF82_0742), LF82_568.
  D-Mannose => D-Mannose 6-phosphate. Protein N(pi)-phospho-L-histidine + D-Mannose <=> Protein histidine + D-Mannose 6-phosphate (R02630, EC 2.7.1.191). Catalysed by mannose PTS system EIIAB component: manX (LF82_1271); mannose PTS system EIIC component: manY (LF82_1272); mannose PTS system EIID component: manZ (LF82_1273).
  2-(alpha-D-Mannosyl)-3-phosphoglycerate => 2-O-(alpha-D-Mannosyl)-D-glycerate. 2-(alpha-D-Mannosyl)-3-phosphoglycerate + H2O <=> 2-O-(alpha-D-Mannosyl)-D-glycerate + Orthophosphate (R05790, EC 3.1.3.70). Catalysed by mannosyl-3-phosphoglycerate phosphatase: yedP (LF82_2956).
  L-Rhamnose <=> L-Rhamnulose (R02437, EC 5.3.1.14). Catalysed by L-rhamnose isomerase: rhaA (LF82_1864).
  L-Rhamnulose => L-Rhamnulose 1-phosphate. ATP + L-Rhamnulose <=> ADP + L-Rhamnulose 1-phosphate (R03014, EC 2.7.1.5). Catalysed by rhamnulokinase: rhaB (LF82_1865).
  L-Rhamnulose 1-phosphate => (S)-Lactaldehyde + Glycerone phosphate. L-Rhamnulose 1-phosphate <=> Glycerone phosphate + (S)-Lactaldehyde (R02263, EC 4.1.2.19). Catalysed by rhamnulose-1-phosphate aldolase: rhad (LF82_1866).
  L-Rhamnonate => 2-Dehydro-3-deoxy-L-rhamnonate. L-Rhamnonate <=> 2-Dehydro-3-deoxy-L-rhamnonate + H2O (R03774, EC 4.2.1.90). Catalysed by L-rhamnonate dehydratase: yfaW (LF82_3043).
  2-Dehydro-3-deoxy-L-rhamnonate => (S)-Lactaldehyde. 2-Dehydro-3-deoxy-L-rhamnonate <=> (S)-Lactaldehyde + Pyruvate (R02261, EC 4.1.2.53). Catalysed by 2-dehydro-3-deoxy-L-rhamnonate aldolase: yfaU (LF82_3041).
  D-Sorbitol <=> D-Fructose. D-Sorbitol + NAD+ <=> D-Fructose + NADH + H+ (R00875, EC 1.1.1.14). Catalysed by L-iditol 2-dehydrogenase: ydjJ (LF82_2896).
  alpha-D-Glucose <=> D-Fructose (R00878, EC 5.3.1.5). Catalysed by xylose isomerase: xylA (LF82_2453).
  D-Sorbitol => Sorbitol 6-phosphate. Protein N(pi)-phospho-L-histidine + D-Sorbitol <=> Protein histidine + Sorbitol 6-phosphate (R05820, EC 2.7.1.198). Catalysed by glucitol/sorbitol PTS system EIIA component: srlB (LF82_2171); glucitol/sorbitol PTS system EIIB component: srlE (LF82_2173); glucitol/sorbitol PTS system EIIC component: srlA (LF82_2170).
  Sorbitol 6-phosphate <=> Sorbose 1-phosphate. Sorbitol 6-phosphate + NADP+ <=> Sorbose 1-phosphate + NADPH + H+ (R03234, EC 1.1.1.-). Catalysed by L-sorbose 1-phosphate reductase: yggP (LF82_3190), LF82_632.
  Sorbitol 6-phosphate <=> D-Fructose 6-phosphate. Sorbitol 6-phosphate + NAD+ <=> D-Fructose 6-phosphate + NADH + H+ (R07133, EC 1.1.1.140). Catalysed by sorbitol-6-phosphate 2-dehydrogenase: LF82_637, srlD (LF82_2172).
  L-Fucose <=> L-Fuculose (R03163, EC 5.3.1.25, 5.3.1.3). Catalysed by L-fucose/D-arabinose isomerase: fucI (LF82_0770).
  L-Fuculose => L-Fuculose 1-phosphate. ATP + L-Fuculose <=> ADP + L-Fuculose 1-phosphate (R03241, EC 2.7.1.51). Catalysed by L-fuculokinase: fucK (LF82_0771).
  L-Fuculose 1-phosphate => (S)-Lactaldehyde + Glycerone phosphate. L-Fuculose 1-phosphate <=> Glycerone phosphate + (S)-Lactaldehyde (R02262, EC 4.1.2.17). Catalysed by L-fuculose-phosphate aldolase: fucA (LF82_0769).
  D-Allose => D-Allose 6-phosphate. ATP + D-Allose <=> ADP + D-Allose 6-phosphate (R03576, EC 2.7.1.55). Catalysed by allose kinase: alsK (LF82_0079).
  D-Allose 6-phosphate <=> D-Allulose 6-phosphate (R09030, EC 5.3.1.6). Catalysed by ribose 5-phosphate isomerase B: unnamed protein product (LF82_776), rpiB (LF82_1923).
  D-Allulose 6-phosphate <=> D-Fructose 6-phosphate (R09031, EC 5.1.3.-). Catalysed by D-allulose-6-phosphate 3-epimerase: alsE (LF82_0078).
  L-Sorbose => Sorbose 1-phosphate. Protein N(pi)-phospho-L-histidine + L-Sorbose <=> Protein histidine + Sorbose 1-phosphate (R04076, EC 2.7.1.206). Catalysed by sorbose PTS system EIIA component: LF82_636; sorbose PTS system EIIB component: LF82_635; sorbose PTS system EIIC component: LF82_634; sorbose PTS system EIID component: LF82_633.
  D-Mannitol 1-phosphate <=> D-Fructose 6-phosphate. D-Mannitol 1-phosphate + NAD+ <=> D-Fructose 6-phosphate + NADH + H+ (R00758, EC 1.1.1.17). Catalysed by mannitol-1-phosphate 5-dehydrogenase: mtlD (LF82_1407).
  D-Mannitol 1-phosphate <=> Mannitol. D-Mannitol 1-phosphate + H2O <=> Mannitol + Orthophosphate (R02167, EC 3.1.3.22). Catalysed by mannitol-1-/sugar-/sorbitol-6-phosphatase: yfbT (LF82_3055); mannitol-1-/sugar-/sorbitol-6-/2-deoxyglucose-6-phosphatase: yniC (LF82_3582).
  Mannitol => D-Mannitol 1-phosphate. Protein N(pi)-phospho-L-histidine + Mannitol <=> Protein histidine + D-Mannitol 1-phosphate (R02704, EC 2.7.1.197). Catalysed by mannitol PTS system EIIA component: cmtB (LF82_0328); mannitol PTS system EIICBA or EIICB component: cmtA (LF82_0327), mtlA (LF82_1406).

Name of this pathway: Fructose and mannose metabolism - Escherichia coli LF82
KEGG pathway elf00051
Class: Metabolism > Carbohydrate metabolism

Modules complete in this genome
  GDP-L-Fuc biosynthesis, GDP-Man => GDP-L-Fuc (M01016)
  GDP-Man biosynthesis, Fru-6P => GDP-Man (M01000)
